Peptidoglycan biosynthesis in Leptospira interrogans serovar Lai str. 56601
Subsystem of 189518.3 (emmamglass/PATHGENN), a genome-scale metabolic model of Leptospira interrogans serovar Lai str. 56601. It holds 6 reactions and 11 genes.
The model file names no subsystems; reactions are grouped by the subsystem or pathway that their identifiers have in BiGG, VMH, KEGG or MetaCyc, so a group may be only a fragment of its pathway.
The model names genes by KEGG entries, such as hmo:HM1_1592. These are probably homologs, not this organism's own genes.

- UDP-N-acetylmuramoyl-L-alanyl-D-glutamyl-L-lysine + ATP + Ala-Ala ⇌ UDP-N-acetylmuramoyl-L-alanyl-D-glutamyl-L-lysyl-D-alanyl-D-alanine + ADP + Phosphate + H+ in the cytosol. Udp-N-Acetylmuramoyl-L-Alanyl-D-Glutamyl-L-Lysine:Alanyl-D-Alanine Ligase (Adp-Forming) (EC 6.3.2.10), encoded by hmo:HM1_1592 or dsf:UWK_01734 or lil:LA_1464 or slac:SKTS_14590 or net:Neut_0908.
- Bactoprenyl diphosphate + H2O → Phosphate + 2 H+ + Undecaprenylphosphate in the cytosol. Undecaprenyl-diphosphate phosphohydrolase (EC 3.6.1.27), encoded by psed:DM292_00360 or ceb:B0D95_03505 or lil:LA_2511.
- UDPMurAc(oyl-L-Ala-D-gamma-Glu-L-Lys-D-Ala-D-Ala) + Undecaprenylphosphate ⇌ MurAc(oyl-L-Ala-D-gamma-Glu-L-Lys-D-Ala-D-Ala)-diphospho- undecaprenol + UMP in the cytosol. Udpmurac(Oyl-L-Ala-D-Gamma-Glu-L-Lys-D-Ala-D-Ala):Undecaprenyl-Phosphate Phospho-N-Acetylmuramoyl-Pentapeptide-Transferase (EC 2.7.8.13), encoded by lil:LA_2048.
- Undecaprenylphosphate + UDP-N-acetylmuramoyl-L-alanyl-D-glutamyl-6-carboxy-L-lysyl-D-alanyl- D-alanine ⇌ UMP + Undecaprenyl-diphospho-N-acetylmuramoyl-L-alanyl-D-glutamyl-meso-2-6-diaminopimeloyl-D-alanyl-D-alanine in the cytosol. Udp-N-Acetylmuramoyl-L-Alanyl-Gamma-D-Glutamyl-Meso-2,6-Diaminopimeloyl-D-Alanyl-D-Alanine:Undecaprenyl-Phosphate Phospho-N-Acetylmuramoyl-Pentapeptide-Transferase (EC 2.7.8.13), encoded by lil:LA_2048.
- Undecaprenyl-diphospho-N-acetylmuramoyl-L-alanyl-D-glutamyl-meso-2-6-diaminopimeloyl-D-alanyl-D-alanine + UDP-N-acetylglucosamine ⇌ Undecaprenyl-diphospho-N-acetylmuramoyl--N-acetylglucosamine-L-ala-D-glu-meso-2-6-diaminopimeloyl-D-ala-D-ala + UDP in the cytosol. Udp-N-Acetyl-D-Glucosamine:Undecaprenyl-Diphospho-N-Acetylmuramoyl-L-Alanyl-Gamma-D-Glutamyl-Meso-2,6-Diaminopimeloyl-D-Alanyl-D-Alanine 4-Beta-N-Acetylglucosaminlytransferase (EC 2.4.1.227), encoded by lxy:O159_16300 or lil:LA_2050.
- MurAc(oyl-L-Ala-D-gamma-Glu-L-Lys-D-Ala-D-Ala)-diphospho- undecaprenol + UDP-N-acetylglucosamine ⇌ Undecaprenyl-diphospho-N-acetylmuramoyl-(N-acetylglucosamine)-L-alanyl-gamma-D-glutamyl-L-lysyl-D-alanyl-D-alanine + UDP in the cytosol. Udp-N-Acetyl-D-Glucosamine:N-Acetyl-Alpha-D-Muramyl(Oyl-L-Ala-Gamma-D-Glu-L-Lys-D-Ala-D-Ala)-Diphosphoundecaprenol 4-Beta-N-Acetylglucosaminlytransferase (EC 2.4.1.227), encoded by lxy:O159_16300 or lil:LA_2050.

Genes: hmo:HM1_1592, dsf:UWK_01734, lil:LA_1464, slac:SKTS_14590, net:Neut_0908, lxy:O159_16300, lil:LA_2050, lil:LA_2048, psed:DM292_00360, ceb:B0D95_03505, lil:LA_2511